Threonine and Lysine Metabolism in an organism or community that the file does not name
Subsystem of bg11-EX_photon_e:478.046-control_1h_30Context_Model (extrevaro/e-merlin), a genome-scale metabolic model of an organism or community that the file does not name. It holds 11 reactions and 11 genes.
The model file names no subsystems; reactions are grouped by the subsystem or pathway that their identifiers have in BiGG, VMH, KEGG or MetaCyc, so a group may be only a fragment of its pathway.

reaction | equation | compartment | EC | gene rule | PMID
ASPK: Aspartate kinase | ATP C10H12N5O13P3 + L-Aspartate → ADP C10H12N5O10P2 + 4-Phospho-L-aspartate | cytosol | 2.7.2.4 | SGL_RS17290 | -
ASAD: Aspartate-semialdehyde dehydrogenase | H+ + NADPH + 4-Phospho-L-aspartate → NADP+ + Phosphate + L-Aspartate 4-semialdehyde | cytosol | 1.2.1.11 | SGL_RS16920 | -
DHDPS: Dihydrodipicolinate synthase | Pyruvate + L-Aspartate 4-semialdehyde → 2 H2O + H+ + 2,3-Dihydrodipicolinate | cytosol | - | SGL_RS16925 | -
DHDPRy: Dihydrodipicolinate reductase (NADPH) | H+ + NADPH + 2,3-Dihydrodipicolinate → NADP+ + 2,3,4,5-Tetrahydrodipicolinate | cytosol | 1.3.1.26 | SGL_RS02200 | -
THDPS: Tetrahydrodipicolinate succinylase | H2O + 2,3,4,5-Tetrahydrodipicolinate + Succinyl-CoA → CoA + N-Succinyl-2-L-amino-6-oxoheptanedioate | cytosol | 2.3.1.117 | - | -
SDPTA: Succinyldiaminopimelate transaminase | 2-Oxoglutarate + N-Succinyl-LL-2,6-diaminoheptanedioate ⇌ L-Glutamate + N-Succinyl-2-L-amino-6-oxoheptanedioate | cytosol | 2.6.1.17 | SGL_RS03410 or SGL_RS13490 | -
HSK: Homoserine kinase | ATP C10H12N5O13P3 + L-Homoserine → ADP C10H12N5O10P2 + H+ + O-Phospho-L-homoserine | cytosol | 2.7.1.39 | SGL_RS07645 | -
THRS: Threonine synthase | H2O + O-Phospho-L-homoserine → Phosphate + L-Threonine | cytosol | 4.2.3.1 | SGL_RS07980 or SGL_RS10720 | -
SDPDS: Succinyl-diaminopimelate desuccinylase | H2O + N-Succinyl-LL-2,6-diaminoheptanedioate → LL-2,6-Diaminoheptanedioate + Succinate | cytosol | 3.5.1.18 | - | -
DAPE: Diaminopimelate epimerase | LL-2,6-Diaminoheptanedioate ⇌ Meso-2,6-Diaminoheptanedioate | cytosol | 5.1.1.7 | SGL_RS17890 | -
DAPDC: Diaminopimelate decarboxylase | H+ + Meso-2,6-Diaminoheptanedioate → CO2 + L-Lysine | cytosol | 4.1.1.20 | SGL_RS16710 | -

Genes: SGL_RS16920, SGL_RS17290, SGL_RS16710, SGL_RS17890, SGL_RS07645, SGL_RS02200, SGL_RS16925, SGL_RS03410, SGL_RS13490, SGL_RS07980, SGL_RS10720